SRR9220302.asm1 (Gibbons-Lab/2021_microbiome_course_data): Pyrimidine metabolism
Organism: an organism or community that the file does not name
4 reactions and 3 genes.
The model file names no subsystems; reactions are grouped by the subsystem or pathway that their identifiers have in BiGG, VMH, KEGG or MetaCyc, so a group may be only a fragment of its pathway.

- CTP + H2O + H+ => Ammonium + UTP in the cytosol. DCTP deaminase (EC 3.5.4.13), encoded by k141_49_2. Rhea 30335, 30336; KEGG R00568; MetaNetX MNXR97202.
- Reduced FMN + UTP => DUTP + FMN C17H19N4O9P + H2O in the cytosol. RNTR4_2, encoded by k141_15_10.
- H+ + IDP + Phosphoenolpyruvate => ITP + Pyruvate in the cytosol. Pyruvate kinase(5) (EC 2.7.1.40), encoded by k141_54_10. KEGG R00724; MetaNetX MNXR103374.
- CTP + Reduced FMN => DCTP + FMN C17H19N4O9P + H2O in the cytosol. RNTR3_2, encoded by k141_15_10.

Genes: k141_49_2, k141_54_10, k141_15_10